One subsystem of Lactobacillus paracasei subsp. paracasei Lpp223 (Tjmoutinho/Lactobacillus), a genome-scale metabolic model of Lacticaseibacillus paracasei subsp. paracasei Lpp223: 11 reactions and 15 genes.
The model file names no subsystems; reactions are grouped by the subsystem or pathway that their identifiers have in BiGG, VMH, KEGG or MetaCyc, so a group may be only a fragment of its pathway.

- ATP + Glucose-1-phosphate <=> PPi + ADPglucose in the cytosol. ATP:alpha-D-glucose-1-phosphate adenylyltransferase (EC 2.7.7.27), encoded by 1256224_._3_._peg_._2576 and 1256224_._3_._peg_._2577.
- Phosphate + TRHL <=> D-Glucose + beta-D-Glucose 1-phosphate in the cytosol. alpha,alpha-Trehalose:orthophosphate beta-D-glucosyltransferase (EC 2.4.1.64), encoded by 1256224_._3_._peg_._1940.
- Phosphate + Maltose <=> D-Glucose + beta-D-Glucose 1-phosphate in the cytosol. Maltose:phosphate 1-beta-D-glucosyltransferase (EC 2.4.1.8), encoded by 1256224_._3_._peg_._1940.
- H2O + Trehalose 6-phosphate <=> D-Glucose + D-glucose-6-phosphate in the cytosol. alpha,alpha-Trehalose-6-phosphate phosphoglucohydrolase (EC 3.2.1.122, 3.2.1.93), encoded by 1256224_._3_._peg_._3000 or 1256224_._3_._peg_._885.
- H2O + Amylotriose <=> D-Glucose + Maltose in the cytosol. Maltodextrin glucosidase (maltotriose) (EC 2.4.1.8, 3.2.1.20), encoded by 1256224_._3_._peg_._1264 or 1256224_._3_._peg_._1942.
- H2O + Maltose => 2 D-Glucose in the cytosol. maltose glucohydrolase (EC 3.2.1.20), encoded by (1256224_._3_._peg_._1264 or 1256224_._3_._peg_._1942) or 1256224_._3_._peg_._887 or 1256224_._3_._peg_._1275.
- beta-D-Glucose 1-phosphate <=> beta-D-Glucose 6-phosphate in the cytosol. beta-D-Glucose 1-phosphate 1,6-phosphomutase (EC 5.4.2.6), encoded by 1256224_._3_._peg_._1939 or 1256224_._3_._peg_._1939.
- H2O + CELB => 2 beta-D-Glucose in the cytosol. cellobiose glucohydrolase (EC 3.2.1.21), encoded by 1256224_._3_._peg_._2435 or 1256224_._3_._peg_._2436 or 1256224_._3_._peg_._851.
- H+ + Glucose-1-phosphate + 1,3-Bisphospho-D-glycerate <=> 3-Phosphoglycerate + alpha-D-glucose-1,6-biphosphate in the cytosol. 3-phospho-D-glyceroyl-phosphate:alpha-D-glucose-1-phosphate 6-phosphotransferase (EC 2.7.1.106), encoded by 1256224_._3_._peg_._2637.
- H2O + maltose-6-phosphate => D-Glucose + D-glucose-6-phosphate in the cytosol. Maltose-6'-phosphate 6-phosphoglucohydrolase (EC 3.2.1.122), encoded by 1256224_._3_._peg_._1009.
- H2O + CELB => 2 D-Glucose in the cytosol. cellobiose glucohydrolase (EC 3.2.1.21, 3.2.1.74), encoded by 1256224_._3_._peg_._2435 or 1256224_._3_._peg_._2436 or 1256224_._3_._peg_._851.

Genes: 1256224_._3_._peg_._1264, 1256224_._3_._peg_._1942, 1256224_._3_._peg_._887, 1256224_._3_._peg_._1275, 1256224_._3_._peg_._2576, 1256224_._3_._peg_._2577, 1256224_._3_._peg_._1940, 1256224_._3_._peg_._2435, 1256224_._3_._peg_._2436, 1256224_._3_._peg_._851, 1256224_._3_._peg_._2637, 1256224_._3_._peg_._1939, 1256224_._3_._peg_._3000, 1256224_._3_._peg_._885, 1256224_._3_._peg_._1009

Subsystem: Starch and sucrose metabolism